Ubiquinone and other terpenoid-quinone biosynthesis in Mycobacterium abscessus M156
Subsystem of AGORA2 Mycobacterium abscessus M156, a genome-scale metabolic model of Mycobacterium abscessus M156, version 2.01. It holds 18 reactions and 11 genes.
Reactions are grouped by the subsystem they have in other AGORA2 strains.

- 2-Demethylmenaquinol 8 + S-Adenosyl-L-methionine => S-Adenosyl-L-homocysteine + H+ + Menaquinol 8 in the cytoplasm. S-adenosylmethione:2-demthylmenaquinole methyltransferase (menaquinone 8) (EC 2.1.1.163), no gene assigned.
- 2-Demethylmenaquinone 8 + S-Adenosyl-L-methionine <=> S-Adenosyl-L-homocysteine + H+ + Menaquinone 8 in the cytoplasm. S-adenosylmethione:2-demthylmenaquinone methyltransferase (menaquinone 8), encoded by 1185414.3.1054.peg.
- 4-hydroxybenzoate + all-trans-Octaprenyl diphosphate => 3-Octaprenyl-4-hydroxybenzoate + Diphosphate in the cytoplasm. Hydroxybenzoate octaprenyltransferase (EC 2.5.1.39), no gene assigned.
- 3-Octaprenyl-4-hydroxybenzoate + H+ => 2-Octaprenylphenol + CO2 in the cytoplasm. Octaprenyl-hydroxybenzoate decarboxylase (EC 4.1.1.-), no gene assigned.
- 2-Octaprenylphenol + 2 ATP + 3 H2O + NAD+ => 2-Octaprenyl-6-hydroxyphenol + 2 ADP + 3 H+ + NADH + 2 phosphate in the cytoplasm. 2-Octaprenylphenol hydroxylase (anaerobic), no gene assigned.
- 2-Octaprenyl-6-hydroxyphenol + S-Adenosyl-L-methionine => 2-Octaprenyl-6-methoxyphenol + S-Adenosyl-L-homocysteine + H+ in the cytoplasm. 2-octaprenyl-6-hydroxyphenol methylase (EC 2.1.1.222, 2.1.1.64), no gene assigned.
- 2-Octaprenyl-6-methoxyphenol + 2 ATP + 3 H2O + NAD+ => 2-Octaprenyl-6-methoxy-1,4-benzoquinol + 2 ADP + 3 H+ + NADH + 2 phosphate in the cytoplasm. 2-octaprenyl-6-methoxyphenol hydroxylase (anaerobic) (EC 1.14.13.-), no gene assigned.
- 2-Octaprenyl-6-methoxy-1,4-benzoquinol + S-Adenosyl-L-methionine => 2-Octaprenyl-3-methyl-6-methoxy- 1,4-benzoquinol + S-Adenosyl-L-homocysteine + H+ in the cytoplasm. 2-Octaprenyl-6-methoxy-benzoquinol methylase (EC 2.1.1.201), no gene assigned.
- 2-Octaprenyl-3-methyl-6-methoxy- 1,4-benzoquinol + 2 ATP + 3 H2O + NAD+ => 2-Octaprenyl-3-methyl-5-hydroxy-6-methoxy-1,4-benzoquinol + 2 ADP + 3 H+ + NADH + 2 phosphate in the cytoplasm. 2-Octaprenyl-3-methyl-6-methoxy-1,4-benzoquinol hydroxylase (anaerobic) (EC 1.14.13.-), no gene assigned.
- 2-Octaprenyl-3-methyl-5-hydroxy-6-methoxy-1,4-benzoquinol + S-Adenosyl-L-methionine => S-Adenosyl-L-homocysteine + H+ + Ubiquinol-8 in the cytoplasm. 3-Dimethylubiquinonol 3-methyltransferase (EC 2.1.1.64), no gene assigned.
- chorismate <=> Isochorismate in the cytoplasm. isochorismate synthase (EC 5.4.99.6), encoded by 1185414.3.379.peg.
- 2-Oxoglutarate + H+ + Isochorismate => 2-Succinyl-5-enolpyruvyl-6-hydroxy-3-cyclohexene-1-carboxylate + CO2 in the cytoplasm. 2-succinyl-5-enolpyruvyl-6-hydroxy-3-cyclohexene-1-carboxylic-acid synthase (EC 2.2.1.9), encoded by 1185414.3.1051.peg.
- 2-Succinyl-5-enolpyruvyl-6-hydroxy-3-cyclohexene-1-carboxylate => 2-Succinyl-6-hydroxy-2,4-cyclohexadiene-1-carboxylate + Pyruvate in the cytoplasm. 2-succinyl-6-hydroxy-2,4-cyclohexadiene-1-carboxylate synthase (EC 4.2.99.20), encoded by 1185414.3.1050.peg or 1185414.3.4899.peg.
- 2-Succinyl-6-hydroxy-2,4-cyclohexadiene-1-carboxylate => H2O + o-Succinylbenzoate in the cytoplasm. O-succinylbenzoate-CoA synthase (EC 4.2.1.-), encoded by 1185414.3.1049.peg.
- ATP + CoA + o-Succinylbenzoate => AMP + Diphosphate + O-Succinylbenzoyl-CoA in the cytoplasm. o-succinylbenzoate-CoA ligase (EC 6.2.1.26), encoded by 1185414.3.1032.peg or 1185414.3.2610.peg.
- H+ + O-Succinylbenzoyl-CoA => 1,4-Dihydroxy-2-naphthoyl-CoA + H2O in the cytoplasm. 1,4-dihydroxy-2-naphthoyl-CoA synthase, encoded by Y1S_RS0105130.
- O-Succinylbenzoyl-CoA => CoA + 1,4-Dihydroxy-2-naphthoate in the cytoplasm. naphthoate synthase (EC 4.1.3.36), encoded by 1185414.3.1040.peg.
- 1,4-Dihydroxy-2-naphthoate + all-trans-Octaprenyl diphosphate => 2-Demethylmenaquinone 8 + CO2 + H+ + Diphosphate in the cytoplasm. 1,4-dihydroxy-2-naphthoate octaprenyltransferase, encoded by 1185414.3.1026.peg.

Genes: 1185414.3.1054.peg, 1185414.3.1026.peg, Y1S_RS0105130, 1185414.3.379.peg, 1185414.3.1040.peg, 1185414.3.1051.peg, 1185414.3.1050.peg, 1185414.3.4899.peg, 1185414.3.1032.peg, 1185414.3.2610.peg, 1185414.3.1049.peg